AGORA 1.03 Bifidobacterium bifidum BGN4: Urea cycle
Organism: Bifidobacterium bifidum BGN4
5 reactions and 3 genes.

- Acetyl-CoA + L-glutamate(1-) => N-acetyl-L-glutamate(2-) + Coenzyme A + proton in the cytosol. N-acetylglutamate synthase (EC 2.3.1.1), encoded by 484020.6.peg.1106.
- 2-acetamido-5-oxopentanoate + Nicotinamide adenine dinucleotide phosphate + hydrogenphosphate <=> N-acetyl-L-gamma-glutamyl phosphate(3-) + proton + Nicotinamide adenine dinucleotide phosphate - reduced in the cytosol. N-acetyl-g-glutamyl-phosphate reductase (EC 1.2.1.38), encoded by 484020.6.peg.1107.
- L-Glutamate 5-semialdehyde => 1-Pyrroline-5-carboxylate + Water + proton in the cytosol. L-Glutamate 5-Semialdehyde Dehydratase (Spontaneous), no gene assigned.
- Carbamoyl phosphate + Ornithine <=> L-citrulline + proton + hydrogenphosphate in the cytosol. ornithine carbamoyltransferase (EC 2.1.3.3), encoded by 484020.6.peg.1103.
- proton + Ornithine => carbon dioxide + Putrescine in the cytosol. Ornithine Decarboxylase (EC 4.1.1.17), no gene assigned.